Cardiolipin Biosynthesis CL(i-14:0/i-16:0/a-17:0/22:0) (SMP0447380)

Organism: Homo sapiens
Category: Metabolite Pathway / Metabolic

Description:
Cardiolipin (CL) is an important component of the inner mitochondrial membrane where it constitutes about 20% of the total lipid composition. It is essential for the optimal function of numerous enzymes that are involved in mitochondrial energy metabolism (Wikipedia). Cardiolipin biosynthesis occurs mainly in the mitochondria, but there also exists an alternative synthesis route for CDP-diacylglycerol that takes place in the endoplasmic reticulum. This second route may supplement this pathway. All membrane-localized enzymes are coloured dark green in the image. First, dihydroxyacetone phosphate (or glycerone phosphate) from glycolysis is used by the cytosolic enzyme glycerol-3-phosphate dehydrogenase [NAD(+)] to synthesize sn-glycerol 3-phosphate. Second, the mitochondrial outer membrane enzyme glycerol-3-phosphate acyltransferase esterifies an acyl-group to the sn-1 position of sn-glycerol 3-phosphate to form 1-acyl-sn-glycerol 3-phosphate (lysophosphatidic acid or LPA). Third, the enzyme 1-acyl-sn-glycerol-3-phosphate acyltransferase converts LPA into phosphatidic acid (PA or 1,2-diacyl-sn-glycerol 3-phosphate) by esterifying an acyl-group to the sn-2 position of the glycerol backbone. PA is then transferred to the inner mitochondrial membrane to continue cardiolipin synthesis. Fourth, magnesium-dependent phosphatidate cytidylyltransferase catalyzes the conversion of PA into CDP-diacylglycerol. Fifth, CDP-diacylglycerol--glycerol-3-phosphate 3-phosphatidyltransferase synthesizes phosphatidylglycerophosphate (PGP). Sixth, phosphatidylglycerophosphatase and protein-tyrosine phosphatase dephosphorylates PGP to form phosphatidylglycerol (PG). Last, cardiolipin synthase catalyzes the synthesis of cardiolipin by transferring a phosphatidyl group from a second CDP-diacylglycerol to PG. It requires a divalent metal cation cofactor.

References:
PMID 16678169, PMID 21173190, PMID 22409430, PMID 16460752, PMID 24549054, PMID 7772607, PMID 14702039, PMID 17974005